Xylan Metabolism in an organism or community that the file does not name
Subsystem of Bacteroides_carvme_arul (Aruldoss-Immanuel/Community_model), a genome-scale metabolic model of an organism or community that the file does not name. It holds 4 reactions and 3 genes.
The model file names no subsystems; reactions are grouped by the subsystem or pathway that their identifiers have in BiGG, VMH, KEGG or MetaCyc, so a group may be only a fragment of its pathway.

1. Alpha-glucuronidase, de-branching xylan
   H2O + Xylan (4 backbone units, 1 glcur side chain) <-> D-Glucuronate + Xylotetraose  (cytosol)
   Genes: QMW85065_1

2. Exo-xylosidase
   3 H2O + Xylotetraose <-> 4 D-Xylose  (cytosol)
   Genes: QMW85713_1 or QMW89257_1

3. Exo-xylosidase
   2 H2O + Xylotriose <-> 3 D-Xylose  (cytosol)
   Genes: QMW85713_1 or QMW89257_1

4. Exo-xylosidase
   H2O + Xylobiose <-> 2 D-Xylose  (cytosol)
   Genes: QMW85713_1 or QMW89257_1